Cardiolipin Biosynthesis CL(i-16:0/17:0/19:0/21:0) (PW323605)

Organism: Mus musculus
Category: Metabolic
Propagated by homology from PW239602

Reactions among these elements
1. Dihydroxyacetone phosphate + NADH => Glycerol 3-phosphate + NAD; catalysed by Glycerol-3-phosphate dehydrogenase [NAD(+)], cytoplasmic (Gpd1)

Proteins
Glycerol-3-phosphate dehydrogenase [NAD(+)], cytoplasmic (Gpd1, P13707); Glycerol-3-phosphate dehydrogenase [NAD(+)], cytoplasmic (Gpd1, Q5DTS5); 1-Acyl-sn-glycerol-3-phosphate acyltransferase epsilon (Agpat5, Q9D1E8); 1-acyl-sn-glycerol-3-phosphate acyltransferase epsilon (Agpat5, Q8CGN6); Phosphatidate cytidylyltransferase 2 (Cds2, Q99L43); Phosphatidate cytidylyltransferase 2 (Cds2, Q6NSU1); CDP-diacylglycerol--glycerol-3-phosphate 3-phosphatidyltransferase, mitochondrial (Pgs1, Q8BHF7); CDP-diacylglycerol--glycerol-3-phosphate 3-phosphatidyltransferase, mitochondrial (Pgs1, Q8R4R7); Phosphatidylglycerophosphatase and protein-tyrosine phosphatase 1 (Ptpmt1, Q66GT5); Phosphatidylglycerophosphatase and protein-tyrosine phosphatase 1 (Ptpmt1, Q9D622); Glycerol-3-phosphate acyltransferase; Cardiolipin synthase

Genes in the diagram
Gpam, Crls1

Metabolites
Coenzyme A; Cytidine monophosphate; Cytidine triphosphate; Dihydroxyacetone phosphate; Glycerol 3-phosphate; Heptadecanoyl-CoA; Hydrogen Ion; Isohexadecanoyl-CoA; NAD; NADH; PG(16:0/16:0); Phosphate; Pyrophosphate; Water

Summary
Cardiolipin (CL) is an important component of the inner mitochondrial membrane where it constitutes about 20% of the total lipid composition. It is essential for the optimal function of numerous enzymes that are involved in mitochondrial energy metabolism (Wikipedia). Cardiolipin biosynthesis occurs mainly in the mitochondria, but there also exists an alternative synthesis route for CDP-diacylglycerol that takes place in the endoplasmic reticulum. This second route may supplement this pathway. All membrane-localized enzymes are coloured dark green in the image. First, dihydroxyacetone phosphate (or glycerone phosphate) from glycolysis is used by the cytosolic enzyme glycerol-3-phosphate dehydrogenase [NAD(+)] to synthesize sn-glycerol 3-phosphate. Second, the mitochondrial outer membrane enzyme glycerol-3-phosphate acyltransferase esterifies an acyl-group to the sn-1 position of sn-glycerol 3-phosphate to form 1-acyl-sn-glycerol 3-phosphate (lysophosphatidic acid or LPA). Third, the enzyme 1-acyl-sn-glycerol-3-phosphate acyltransferase converts LPA into phosphatidic acid (PA or 1,2-diacyl-sn-glycerol 3-phosphate) by esterifying an acyl-group to the sn-2 position of the glycerol backbone. PA is then transferred to the inner mitochondrial membrane to continue cardiolipin synthesis. Fourth, magnesium-dependent phosphatidate cytidylyltransferase catalyzes the conversion of PA into CDP-diacylglycerol. Fifth, CDP-diacylglycerol--glycerol-3-phosphate 3-phosphatidyltransferase synthesizes phosphatidylglycerophosphate (PGP). Sixth, phosphatidylglycerophosphatase and protein-tyrosine phosphatase dephosphorylates PGP to form phosphatidylglycerol (PG). Last, cardiolipin synthase catalyzes the synthesis of cardiolipin by transferring a phosphatidyl group from a second CDP-diacylglycerol to PG. It requires a divalent metal cation cofactor.